# Biosynthesis of nucleotide sugars - Paenibacillus algicola
KEGG pathway palo01250
Organism: Paenibacillus algicola (Prokaryotes > Bacteria > Bacilli > Paenibacillus)
Derived from the reference map by orthology, which does not show that the pathway is active here.
Class: Pathway map

UDP-MurNAc biosynthesis, Fru-6P => UDP-MurNAc (module M00995, complete in this genome)
1. D-Fructose 6-phosphate => D-Glucosamine 6-phosphate. L-Glutamine + D-Fructose 6-phosphate <=> L-Glutamate + D-Glucosamine 6-phosphate (R00768, EC 2.6.1.16). Catalysed by glutamine---fructose-6-phosphate transaminase (isomerizing): E6C60_3685.
2. D-Glucosamine 6-phosphate => alpha-D-Glucosamine 1-phosphate. alpha-D-Glucosamine 1-phosphate <=> D-Glucosamine 6-phosphate (R02060, EC 5.4.2.10). Catalysed by phosphoglucosamine mutase: E6C60_3686.
3. alpha-D-Glucosamine 1-phosphate => N-Acetyl-alpha-D-glucosamine 1-phosphate. Acetyl-CoA + alpha-D-Glucosamine 1-phosphate <=> CoA + N-Acetyl-alpha-D-glucosamine 1-phosphate (R05332, EC 2.3.1.157). Catalysed by bifunctional UDP-N-acetylglucosamine pyrophosphorylase / glucosamine-1-phosphate N-acetyltransferase: E6C60_0038.
4. N-Acetyl-alpha-D-glucosamine 1-phosphate => UDP-N-acetyl-alpha-D-glucosamine. UTP + N-Acetyl-alpha-D-glucosamine 1-phosphate <=> Diphosphate + UDP-N-acetyl-alpha-D-glucosamine (R00416, EC 2.7.7.23). Catalysed by bifunctional UDP-N-acetylglucosamine pyrophosphorylase / glucosamine-1-phosphate N-acetyltransferase: E6C60_0038.
5. UDP-N-acetyl-alpha-D-glucosamine => UDP-N-acetyl-3-(1-carboxyvinyl)-D-glucosamine. Phosphoenolpyruvate + UDP-N-acetyl-alpha-D-glucosamine <=> UDP-N-acetyl-3-(1-carboxyvinyl)-D-glucosamine + Orthophosphate (R00660, EC 2.5.1.7). Catalysed by UDP-N-acetylglucosamine 1-carboxyvinyltransferase: E6C60_0127, E6C60_1526, E6C60_3897.
6. UDP-N-acetyl-3-(1-carboxyvinyl)-D-glucosamine => UDP-N-acetylmuramate. UDP-N-acetylmuramate + NAD+ <=> UDP-N-acetyl-3-(1-carboxyvinyl)-D-glucosamine + NADH + H+ (R03191, EC 1.3.1.98). Catalysed by UDP-N-acetylmuramate dehydrogenase: E6C60_1525, E6C60_2321. Alternatively: UDP-N-acetylmuramate + NADP+ <=> UDP-N-acetyl-3-(1-carboxyvinyl)-D-glucosamine + NADPH + H+ (R03192, EC 1.3.1.98). Catalysed by UDP-N-acetylmuramate dehydrogenase: E6C60_1525, E6C60_2321.

dTDP-L-Rha biosynthesis, Glc-1P => dTDP-L-Rha (module M00793, complete in this genome)
1. D-Glucose 1-phosphate => dTDP-glucose. dTTP + D-Glucose 1-phosphate <=> Diphosphate + dTDP-glucose (R02328, EC 2.7.7.24). Catalysed by glucose-1-phosphate thymidylyltransferase: E6C60_1183, E6C60_3788.
2. dTDP-glucose => dTDP-4-oxo-6-deoxy-D-glucose. dTDP-glucose <=> dTDP-4-oxo-6-deoxy-D-glucose + H2O (R06513, EC 4.2.1.46). Catalysed by dTDP-glucose 4,6-dehydratase: E6C60_3786.
3. dTDP-4-oxo-6-deoxy-D-glucose <=> dTDP-4-dehydro-beta-L-rhamnose (R06514, EC 5.1.3.13). Catalysed by dTDP-4-dehydrorhamnose 3,5-epimerase: E6C60_3787.
4. dTDP-4-dehydro-beta-L-rhamnose => dTDP-L-rhamnose. dTDP-L-rhamnose + NADP+ <=> dTDP-4-dehydro-beta-L-rhamnose + NADPH + H+ (R02777, EC 1.1.1.133). Catalysed by dTDP-4-dehydrorhamnose reductase: E6C60_1193, E6C60_3785.

UDP-Glc biosynthesis, Glc => UDP-Glc (module M00549, complete in this genome)
1. alpha-D-Glucose => alpha-D-Glucose 6-phosphate. ATP + alpha-D-Glucose <=> ADP + alpha-D-Glucose 6-phosphate (R01786, EC 2.7.1.2). Catalysed by glucokinase: E6C60_0172, E6C60_2998.
2. alpha-D-Glucose 6-phosphate => D-Glucose 1-phosphate. D-Glucose 1-phosphate <=> alpha-D-Glucose 6-phosphate (R00959, EC 5.4.2.2). Catalysed by phosphoglucomutase: E6C60_3887.
3. D-Glucose 1-phosphate => UDP-glucose. UTP + D-Glucose 1-phosphate <=> Diphosphate + UDP-glucose (R00289, EC 2.7.7.9). Catalysed by UTP--glucose-1-phosphate uridylyltransferase: E6C60_2337, E6C60_3374, E6C60_3802.

CMP-Leg5Ac7Ac biosynthesis, UDP-BacNAc4NAc => CMP-Leg5Ac7Ac (module M01011, complete in this genome)
1. UDP-N,N'-diacetylbacillosamine => 2,4-Diacetamido-2,4,6-trideoxy-D-mannopyranose. UDP-N,N'-diacetylbacillosamine + H2O <=> UDP + 2,4-Diacetamido-2,4,6-trideoxy-D-mannopyranose (R10187, EC 3.2.1.184). Catalysed by GDP/UDP-N,N'-diacetylbacillosamine 2-epimerase (hydrolysing): E6C60_3853.
2. 2,4-Diacetamido-2,4,6-trideoxy-D-mannopyranose => N,N'-Diacetyllegionaminate. 2,4-Diacetamido-2,4,6-trideoxy-D-mannopyranose + Phosphoenolpyruvate + H2O <=> N,N'-Diacetyllegionaminate + Orthophosphate (R10304, EC 2.5.1.101). Catalysed by N,N'-diacetyllegionaminate synthase: E6C60_3854.
3. N,N'-Diacetyllegionaminate => CMP-N,N'-diacetyllegionaminate. CTP + N,N'-Diacetyllegionaminate <=> CMP-N,N'-diacetyllegionaminate + Diphosphate (R10182, EC 2.7.7.82). Catalysed by CMP-N,N'-diacetyllegionaminic acid synthase: E6C60_3855.

GDP-D-Rha biosynthesis, GDP-Man => GDP-D-Rha (module M01018, complete in this genome)
1. GDP-mannose => GDP-4-dehydro-6-deoxy-D-mannose. GDP-mannose <=> GDP-4-dehydro-6-deoxy-D-mannose + H2O (R00888, EC 4.2.1.47). Catalysed by GDPmannose 4,6-dehydratase: E6C60_0575, E6C60_3796.
2. GDP-4-dehydro-6-deoxy-D-mannose => GDP-6-deoxy-D-mannose. GDP-6-deoxy-D-mannose + NAD+ <=> GDP-4-dehydro-6-deoxy-D-mannose + NADH + H+ (R03397, EC 1.1.1.281). Catalysed by GDP-4-dehydro-6-deoxy-D-mannose reductase: E6C60_3795. Alternatively: GDP-6-deoxy-D-mannose + NADP+ <=> GDP-4-dehydro-6-deoxy-D-mannose + NADPH + H+ (R03399, EC 1.1.1.281). Catalysed by GDP-4-dehydro-6-deoxy-D-mannose reductase: E6C60_3795.

UDP-Gal biosynthesis, Gal => UDP-Gal (module M00554, complete in this genome)
1. alpha-D-Galactose => alpha-D-Galactose 1-phosphate. ATP + alpha-D-Galactose <=> ADP + alpha-D-Galactose 1-phosphate (R01092, EC 2.7.1.6). Catalysed by galactokinase: E6C60_1357.
2. alpha-D-Galactose 1-phosphate => UDP-alpha-D-galactose. UDP-glucose + alpha-D-Galactose 1-phosphate <=> D-Glucose 1-phosphate + UDP-alpha-D-galactose (R00955, EC 2.7.7.12). Catalysed by UDPglucose--hexose-1-phosphate uridylyltransferase: E6C60_1359.

GDP-D-Rha4N biosynthesis, Fru-6P => GDP-D-Rha4N (module M01006, partly present)
1. D-Fructose 6-phosphate <=> D-Mannose 6-phosphate. D-Mannose 6-phosphate <=> D-Fructose 6-phosphate (R00772, EC 5.3.1.8). Catalysed by mannose-6-phosphate isomerase: E6C60_0832, E6C60_3219; mannose-1-phosphate guanylyltransferase / mannose-6-phosphate isomerase: E6C60_0576, E6C60_2336, E6C60_3363.
2. D-Mannose 6-phosphate => D-Mannose 1-phosphate. Reaction R01818. No gene is listed for this step.
3. D-Mannose 1-phosphate => GDP-mannose. GTP + D-Mannose 1-phosphate <=> Diphosphate + GDP-mannose (R00885, EC 2.7.7.13). Catalysed by mannose-1-phosphate guanylyltransferase: E6C60_3797; mannose-1-phosphate guanylyltransferase / mannose-6-phosphate isomerase: E6C60_0576, E6C60_2336, E6C60_3363.
4. GDP-mannose => GDP-4-dehydro-6-deoxy-D-mannose. Reaction R00888 (E6C60_0575, E6C60_3796), as in step 1 of module M01018.
5. GDP-4-dehydro-6-deoxy-D-mannose => GDP-4-amino-4,6-dideoxy-alpha-D-mannose. GDP-4-amino-4,6-dideoxy-alpha-D-mannose + 2-Oxoglutarate <=> GDP-4-dehydro-6-deoxy-D-mannose + L-Glutamate (R10460, EC 2.6.1.102). Catalysed by perosamine synthetase: E6C60_0677, E6C60_3794.

UDP-Xyl/L-Ara biosynthesis, UDP-Glc => UDP-Xyl => UDP-L-Ala (module M00997, partly present)
1. UDP-glucose => UDP-glucuronate. UDP-glucose + H2O + 2 NAD+ <=> UDP-glucuronate + 2 NADH + 2 H+ (R00286, EC 1.1.1.22). Catalysed by UDPglucose 6-dehydrogenase: E6C60_1126, E6C60_2342, E6C60_3362.
2. UDP-glucuronate => UDP-D-xylose. UDP-glucuronate <=> UDP-D-xylose + CO2 (R01384, EC 4.1.1.35). Catalysed by UDP-glucuronate decarboxylase: E6C60_1125.
3. UDP-D-xylose <=> UDP-L-arabinose. Reaction R01473. No gene is listed for this step.

Further reactions
  UDP-N-acetyl-alpha-D-glucosamine => UDP-2-acetamido-2,6-dideoxy-beta-L-arabino-hexos-4-ulose. UDP-N-acetyl-alpha-D-glucosamine <=> UDP-2-acetamido-2,6-dideoxy-beta-L-arabino-hexos-4-ulose + H2O (R09697, EC 4.2.1.115). Catalysed by UDP-N-acetylglucosamine 4,6-dehydratase: E6C60_1192.
  CDP-3,6-dideoxy-D-glucose <=> CDP-3,6-dideoxy-D-mannose (R04266, EC 5.1.3.10). Catalysed by CDP-paratose 2-epimerase: E6C60_1121.
  UDP-N-acetyl-alpha-D-glucosamine => UDP-N-acetyl-2-amino-2-deoxy-D-glucuronate. UDP-N-acetyl-alpha-D-glucosamine + 2 NAD+ + H2O <=> UDP-N-acetyl-2-amino-2-deoxy-D-glucuronate + 2 NADH + 2 H+ (R00421, EC 1.1.1.136). Catalysed by UDP-N-acetyl-D-glucosamine dehydrogenase: E6C60_1701.
  1,6-Anhydro-N-acetyl-beta-muramate => N-Acetylmuramic acid 6-phosphate. ATP + 1,6-Anhydro-N-acetyl-beta-muramate + H2O <=> ADP + N-Acetylmuramic acid 6-phosphate (R12755, EC 2.7.1.170). Catalysed by anhydro-N-acetylmuramic acid kinase: E6C60_0223.
  UDP-N-acetyl-alpha-D-glucosamine <=> UDP-N-acetyl-D-mannosamine (R00420, EC 5.1.3.14). Catalysed by UDP-N-acetylglucosamine 2-epimerase (non-hydrolysing): E6C60_1191, E6C60_3910.
  UDP-glucose <=> UDP-alpha-D-galactose (R00291, EC 5.1.3.2). Catalysed by UDP-glucose 4-epimerase: E6C60_1358, E6C60_2144.
  D-Glucose 1-phosphate => ADP-glucose. ATP + D-Glucose 1-phosphate <=> Diphosphate + ADP-glucose (R00948, EC 2.7.7.27). Catalysed by glucose-1-phosphate adenylyltransferase: E6C60_1216, E6C60_1217, E6C60_2087.
  alpha-D-Glucose 6-phosphate <=> D-Fructose 6-phosphate (R13199, EC 5.3.1.9). Catalysed by glucose-6-phosphate isomerase: E6C60_3250.
  D-Fructose => D-Fructose 6-phosphate. ATP + D-Fructose <=> ADP + D-Fructose 6-phosphate (R00760, EC 2.7.1.4). Catalysed by fructokinase: E6C60_3171.

Modules complete in this genome
  UDP-Glc biosynthesis, Glc => UDP-Glc (M00549)
  UDP-Gal biosynthesis, Gal => UDP-Gal (M00554)
  dTDP-L-Rha biosynthesis, Glc-1P => dTDP-L-Rha (M00793)
  UDP-GlcNAc biosynthesis, prokaryotes, Fru-6P => UDP-GlcNAc (M00909)
  UDP-MurNAc biosynthesis, Fru-6P => UDP-MurNAc (M00995)
  CMP-Leg5Ac7Ac biosynthesis, UDP-BacNAc4NAc => CMP-Leg5Ac7Ac (M01011)
  GDP-D-Rha biosynthesis, GDP-Man => GDP-D-Rha (M01018)
